One subsystem of Rubrobacter xylanophilus DSM 9941 SEED model (ModelSEED/ProjectNotebooks), a genome-scale metabolic model of Rubrobacter xylanophilus DSM 9941: 23 reactions and 12 genes.

- ATP + CMP ⇌ ADP + CDP in the cytosol. ATP:CMP phosphotransferase (EC 2.7.4.14), encoded by peg.1325.
- ATP + CDP ⇌ ADP + CTP in the cytosol. ATP:nucleoside-diphosphate phosphatransferase (EC 2.7.4.6), encoded by peg.1408.
- ATP + NH3 + UTP ⇌ ADP + Phosphate + CTP + 2 H+ in the cytosol. UTP:ammonia ligase(ADP-forming) (EC 6.3.4.2), encoded by peg.1332.
- ATP + IDP ⇌ ADP + ITP in the cytosol. ATP:nucleoside-diphosphate phosphatransferase (EC 2.7.4.6), encoded by peg.1408.
- H2O + H+ + 5-Methylcytosine → NH3 + Thymine in the cytosol. 5-Methylcytosine aminohydrolase (EC 3.5.4.1), encoded by peg.206.
- H2O + dCMP → Phosphate + H+ + Deoxycytidine in the cytosol. 2'-Deoxycytidine 5'-monophosphate phosphohydrolase (EC 3.1.3.5), encoded by peg.280.
- NADPH + H+ + trdox ⇌ NADP + trdrd in the cytosol. TRDR (EC 1.8.1.9), encoded by peg.211.
- ATP + dCMP ⇌ ADP + dCDP in the cytosol. ATP:CMP phosphotransferase (EC 2.7.4.14), encoded by peg.1325.
- ATP + dCDP ⇌ ADP + dCTP in the cytosol. ATP:nucleoside-diphosphate phosphatransferase (EC 2.7.4.6), encoded by peg.1408.
- ATP + dUDP ⇌ ADP + dUTP in the cytosol. ATP:nucleoside-diphosphate phosphatransferase (EC 2.7.4.6), encoded by peg.1408.
- ATP + Deoxyuridine ⇌ ADP + dUMP in the cytosol. ATP:deoxyuridine 5'-phosphotransferase (EC 2.7.1.21), encoded by peg.2468.
- ATP + UDP ⇌ ADP + UTP in the cytosol. ATP:nucleoside-diphosphate phosphatransferase (EC 2.7.4.6), encoded by peg.1408.
- H2O + ATP + L-Glutamine + UTP → ADP + Phosphate + L-Glutamate + CTP + 2 H+ in the cytosol. UTP:ammonia ligase(ADP-forming) (EC 6.3.4.2), encoded by peg.1332.
- Phosphate + H+ + Deoxyuridine ⇌ Uracil + deoxyribose-1-phosphate in the cytosol. deoxyuridine:orthophosphate 2-deoxy-D-ribosyltransferase (EC 2.4.2.1), encoded by (peg.543 and peg.544) or peg.832.
- Uracil + PRPP → PPi + UMP in the cytosol. UMP:pyrophosphate phosphoribosyltransferase (EC 2.4.2.9), encoded by peg.1363.
- H2O + UMP → Phosphate + H+ + Uridine in the cytosol. Uridine 5'-monophosphate phosphohydrolase (EC 3.1.3.5), encoded by peg.280.
- H2O + CMP → Phosphate + H+ + Cytidine in the cytosol. Cytidine-5'-monophosphate phosphohydrolase (EC 3.1.3.5), encoded by peg.280.
- Phosphate + H+ + Cytidine ⇌ Cytosine + Ribose 1-phosphate in the cytosol. Cytidine:orthophosphate alpha-D-ribosyltransferase (EC 2.4.2.2), encoded by peg.544.
- H2O + H+ + Cytosine → NH3 + Uracil in the cytosol. Cytosine aminohydrolase (EC 3.5.4.1), encoded by peg.206.
- ATP + dTMP ⇌ ADP + dTDP in the cytosol. ATP:dTMP phosphotransferase (EC 2.7.4.9), encoded by peg.2208.
- ATP + dTDP ⇌ ADP + TTP in the cytosol. ATP:nucleoside-diphosphate phosphatransferase (EC 2.7.4.6), encoded by peg.1408.
- ATP + Thymidine ⇌ ADP + dTMP in the cytosol. ATP:thymidine 5'-phosphotransferase (EC 2.7.1.21), encoded by peg.2468.
- H2O + dTMP → Phosphate + H+ + Thymidine in the cytosol. Thymidylate 5'-phosphohydrolase (EC 3.1.3.5), encoded by peg.280.

Subsystem: pyrimidine conversions